C_symbiosum (DriesClose/Validation-PaRMMoSaHN): EXC-STARCH-N27
Organism: an organism or community that the file does not name
9 reactions and 25 genes.

reaction | equation | compartment | EC | gene rule | PMID
ATP phosphohydrolase (protein-secreting) | H2O + ATP -> Phosphate + H+ + ADP | cytosol | 7.1.2.2, 3.6.3.14 | ((NOEMGP_14050 or NOEMGP_15090 or NOEMGP_17250) and (NOEMGP_17260 or NOEMGP_20690)) or NOEMGP_01070 or NOEMGP_04940 or NOEMGP_04945 or NOEMGP_05380 or NOEMGP_05385 or NOEMGP_06545 or NOEMGP_06730 or NOEMGP_08180 or NOEMGP_08330 or NOEMGP_09360 or NOEMGP_10235 or NOEMGP_11390 or NOEMGP_11760 or NOEMGP_11965 or NOEMGP_14830 or NOEMGP_15755 or NOEMGP_16685 or NOEMGP_17965 or NOEMGP_21585 | -
Maltose-ABC transport | H2O [cytosol] + ATP [cytosol] + Maltose [extracellular space] -> Phosphate [cytosol] + H+ [cytosol] + Maltose [cytosol] + ADP [cytosol] | several | 3.6.3.18, 3.6.3.19, 3.A.1.1.- | NOEMGP_00115 or NOEMGP_06730 or NOEMGP_08330 or NOEMGP_10235 or NOEMGP_11390 or NOEMGP_11965 or NOEMGP_14830 or NOEMGP_15755 | -
ATP phosphohydrolase (disaccharide-importing) | H2O [cytosol] + ATP [cytosol] + Amylotriose [extracellular space] -> Phosphate [cytosol] + H+ [cytosol] + ADP [cytosol] + Amylotriose [cytosol] | several | 3.6.3.18, 7.5.2.2 | NOEMGP_06730 or NOEMGP_08330 or NOEMGP_10235 or NOEMGP_11390 or NOEMGP_11965 or NOEMGP_14830 or NOEMGP_15755 | -
gamma-amylase (exo, acting on n=27 starch) | starch (n=27, 3xalpha1-6, 23xalpha1-4)-e0 + 26 H2O -> 27 D-Glucose | extracellular space | 3.2.1.3 | - | -
gamma-amylase (exo, acting on maltotridecaose) | 12 H2O + Maltotridecaose-e0 -> 13 D-Glucose | extracellular space | 3.2.1.3 | - | -
gamma-amylase (exo, acting on Maltoundecaose) | 10 H2O + Maltoundecaose-e0 -> 11 D-Glucose | extracellular space | 3.2.1.3 | - | -
gamma-amylase (exo, acting on Maltooctaose) | 7 H2O + Maltooctaose-e0 -> 8 D-Glucose | extracellular space | 3.2.1.3 | - | -
gamma-amylase (exo, acting on Maltohexaose) | 5 H2O + Maltohexaose-e0 -> 6 D-Glucose | extracellular space | 3.2.1.3 | - | -
gamma-amylase (exo, acting on n=19 starch) | 18 H2O + starch (n=19, 3xalpha1-6, 15xalpha1-4)-e0 -> 19 D-Glucose | extracellular space | 3.2.1.3 | - | -